One subsystem of Rubrobacter xylanophilus DSM 9941 (ModelSEED/ProjectNotebooks), a genome-scale metabolic model of Rubrobacter xylanophilus DSM 9941: 39 reactions and 23 genes.
The model file names no subsystems; reactions are grouped by the subsystem or pathway that their identifiers have in BiGG, VMH, KEGG or MetaCyc, so a group may be only a fragment of its pathway.

1. Palmitate:CoA ligase (AMP-forming), EC 6.2.1.3
   H+ + ATP + CoA + Palmitate -> Palmitoyl-CoA + PPi + AMP  (cytosol)
   Genes: peg_1671 or peg_342 or peg_343 or peg_1587 or peg_2046 or peg_2090 or peg_1815 or peg_2160 or peg_326

2. hexadecanoyl-ACP:[acyl-carrier-protein] transferase
   hexadecanoyl-acp + CoA <-> Palmitoyl-CoA + ACP  (cytosol)
   Genes: peg_1267 or peg_2674

3. malonyl-ACP:[acyl-carrier-protein] transferase, EC 2.3.1.39, 2.3.1.85, 2.3.1.86
   ACP + Malonyl-CoA <-> Malonyl-acyl-carrierprotein- + CoA  (cytosol)
   Genes: peg_1267 or peg_2674

4. hexanoyl-[acyl-carrier protein]:malonyl-[acyl-carrier-protein], EC 2.3.1.179, 2.3.1.180, 2.3.1.41
   H+ + Malonyl-acyl-carrierprotein- + Hexanoyl-ACP -> 3-oxooctanoyl-acp + ACP + CO2  (cytosol)
   Genes: peg_991 or peg_1266 or peg_1271

5. (3R)-3-Hydroxyoctanoyl-[acyl-carrier-protein]:NADP+ oxidoreductase, EC 1.1.1.100, 2.3.1.85, 2.3.1.86
   NADP + (R)-3-Hydroxyoctanoyl-[acyl-carrier protein] <-> H+ + NADPH + 3-oxooctanoyl-acp  (cytosol)
   Genes: peg_2042 or peg_2102 or peg_2123 or peg_504 or peg_1269 or peg_567

6. acetyl-CoA:[acyl-carrier-protein] S-acetyltransferase, EC 2.3.1.179, 2.3.1.180, 2.3.1.38
   Acetyl-CoA + ACP <-> Acetyl-ACP + CoA  (cytosol)
   Genes: peg_991 or peg_1266 or peg_1271

7. Acyl-[acyl-carrier-protein]:malonyl-[acyl-carrier-protein], EC 2.3.1.179, 2.3.1.180, 2.3.1.41
   H+ + Malonyl-acyl-carrierprotein- + Acetyl-ACP -> Acetoacetyl-ACP + ACP + CO2  (cytosol)
   Genes: peg_991 or peg_1266 or peg_1271

8. (3R)-3-Hydroxybutanoyl-[acyl-carrier protein]:NADP+ oxidoreductase, EC 1.1.1.100, 2.3.1.85, 2.3.1.86
   NADP + (R)-3-Hydroxybutanoyl-[acyl-carrier protein] <-> H+ + NADPH + Acetoacetyl-ACP  (cytosol)
   Genes: peg_2042 or peg_2102 or peg_2123 or peg_504 or peg_1269 or peg_567

9. Octanoyl-[acyl-carrier protein]:malonyl-[acyl-carrier-protein], EC 2.3.1.179, 2.3.1.180, 2.3.1.41
   H+ + Octanoyl-ACP + Malonyl-acyl-carrierprotein- -> 3-oxodecanoyl-acp + ACP + CO2  (cytosol)
   Genes: peg_991 or peg_1266 or peg_1271

10. (3R)-3-Hydroxydecanoyl-[acyl-carrier-protein]:NADP+ oxidoreductase, EC 1.1.1.100, 2.3.1.85, 2.3.1.86
   NADP + (R)-3-Hydroxydecanoyl-[acyl-carrier protein] <-> H+ + NADPH + 3-oxodecanoyl-acp  (cytosol)
   Genes: peg_2042 or peg_2102 or peg_2123 or peg_504 or peg_1269 or peg_567

11. Tetradecanoyl-[acyl-carrier protein]:malonyl-[acyl-carrier-protein], EC 2.3.1.179, 2.3.1.180, 2.3.1.41
   H+ + Malonyl-acyl-carrierprotein- + Myristoyl-ACP -> 3-oxohexadecanoyl-acp + ACP + CO2  (cytosol)
   Genes: peg_991 or peg_1266 or peg_1271

12. (3R)-3-Hydroxypalmitoyl-[acyl-carrier-protein]:NADP+ oxidoreductase, EC 1.1.1.100, 2.3.1.85, 2.3.1.86
   NADP + R-3-hydroxypalmitoyl-acyl-carrierprotein- <-> H+ + NADPH + 3-oxohexadecanoyl-acp  (cytosol)
   Genes: peg_2042 or peg_2102 or peg_2123 or peg_504 or peg_1269 or peg_567

13. dodecanoyl-[acyl-carrier-protein]:malonyl-[acyl-carrier-protein], EC 2.3.1.179, 2.3.1.180, 2.3.1.41
   H+ + Malonyl-acyl-carrierprotein- + Dodecanoyl-ACP -> 3-oxotetradecanoyl-acp + ACP + CO2  (cytosol)
   Genes: peg_991 or peg_1266 or peg_1271

14. (3R)-3-Hydroxytetradecanoyl-[acyl-carrier-protein]:NADP+, EC 1.1.1.100, 2.3.1.85, 2.3.1.86
   NADP + HMA <-> H+ + NADPH + 3-oxotetradecanoyl-acp  (cytosol)
   Genes: peg_2042 or peg_2102 or peg_2123 or peg_504 or peg_1269 or peg_567

15. butyryl-[acyl-carrier protein]:malonyl-[acyl-carrier-protein], EC 2.3.1.179, 2.3.1.180, 2.3.1.41
   H+ + Malonyl-acyl-carrierprotein- + Butyryl-ACP -> 3-Oxohexanoyl-[acp] + ACP + CO2  (cytosol)
   Genes: peg_991 or peg_1266 or peg_1271

16. (3R)-3-Hydroxyhexanoyl-[acyl-carrier-protein]:NADP+ oxidoreductase, EC 1.1.1.100, 2.3.1.85, 2.3.1.86
   NADP + D-3-Hydroxyhexanoyl-[acp] <-> H+ + NADPH + 3-Oxohexanoyl-[acp]  (cytosol)
   Genes: peg_2042 or peg_2102 or peg_2123 or peg_504 or peg_1269 or peg_567

17. Decanoyl-[acyl-carrier protein]:malonyl-[acyl-carrier-protein], EC 2.3.1.179, 2.3.1.180, 2.3.1.41
   H+ + Decanoyl-ACP + Malonyl-acyl-carrierprotein- -> 3-oxododecanoyl-acp + ACP + CO2  (cytosol)
   Genes: peg_991 or peg_1266 or peg_1271

18. (3R)-3-Hydroxydodecanoyl-[acyl-carrier-protein]:NADP+ oxidoreductase, EC 1.1.1.100, 2.3.1.85, 2.3.1.86
   NADP + D-3-Hydroxydodecanoyl-[acp] <-> H+ + NADPH + 3-oxododecanoyl-acp  (cytosol)
   Genes: peg_2042 or peg_2102 or peg_2123 or peg_504 or peg_1269 or peg_567

19. (3R)-3-Hydroxybutanoyl-[acyl-carrier-protein] hydro-lyase, EC 4.2.1.58
   (R)-3-Hydroxybutanoyl-[acyl-carrier protein] <-> But-2-enoyl-[acyl-carrier protein] + H2O  (cytosol)
   Genes: peg_1268

20. Butyryl-[acyl-carrier protein]:malonyl-CoA, EC 1.3.1.10
   H+ + But-2-enoyl-[acyl-carrier protein] + NADPH -> NADP + Butyryl-ACP  (cytosol)
   Genes: peg_2643

21. Butyryl-[acyl-carrier protein]:malonyl-CoA, EC 1.3.1.9, 2.3.1.86
   H+ + But-2-enoyl-[acyl-carrier protein] + NADH -> Butyryl-ACP + NAD  (cytosol)
   Genes: peg_780

22. (3R)-3-Hydroxybutanoyl-[acyl-carrier-protein] hydro-lyase, EC 2.3.1.85, 2.3.1.86, 4.2.1.58
   D-3-Hydroxydodecanoyl-[acp] <-> (2E)-Dodecenoyl-[acp] + H2O  (cytosol)
   Genes: peg_1268

23. Dodecanoyl-[acyl-carrier protein]: malonyl-CoA, EC 1.3.1.10, 1.3.1.39, 2.3.1.85
   H+ + NADPH + (2E)-Dodecenoyl-[acp] -> NADP + Dodecanoyl-ACP  (cytosol)
   Genes: peg_2643

24. Dodecanoyl-[acyl-carrier protein]:malonyl-CoA, EC 1.3.1.9, 2.3.1.86
   H+ + NADH + (2E)-Dodecenoyl-[acp] -> Dodecanoyl-ACP + NAD  (cytosol)
   Genes: peg_780

25. (3R)-3-Hydroxypalmitoyl-[acyl-carrier-protein] hydro-lyase, EC 2.3.1.85, 2.3.1.86, 4.2.1.61
   R-3-hydroxypalmitoyl-acyl-carrierprotein- <-> (2E)-Hexadecenoyl-[acp] + H2O  (cytosol)
   Genes: peg_1268

26. Hexadecanoyl-[acyl-carrier protein:malonyl-CoA, EC 1.3.1.10, 2.3.1.85
   H+ + NADPH + (2E)-Hexadecenoyl-[acp] -> NADP + hexadecanoyl-acp  (cytosol)
   Genes: peg_2643

27. Hexadecanoyl-[acyl-carrier protein]:malonyl-CoA, EC 1.3.1.9, 2.3.1.86
   H+ + (2E)-Hexadecenoyl-[acp] + NADH -> hexadecanoyl-acp + NAD  (cytosol)
   Genes: peg_780

28. (3R)-3-Hydroxybutanoyl-[acyl-carrier-protein] hydro-lyase, EC 2.3.1.85, 2.3.1.86, 4.2.1.58
   (R)-3-Hydroxydecanoyl-[acyl-carrier protein] <-> (2E)-Decenoyl-[acp] + H2O  (cytosol)
   Genes: peg_1268

29. Decanoyl-[acyl-carrier protein]:malonyl-CoA, EC 1.3.1.10, 2.3.1.85
   H+ + NADPH + (2E)-Decenoyl-[acp] -> NADP + Decanoyl-ACP  (cytosol)
   Genes: peg_2643

30. Decanoyl-[acyl-carrier protein]:malonyl-CoA, EC 1.3.1.9, 2.3.1.86
   H+ + NADH + (2E)-Decenoyl-[acp] -> Decanoyl-ACP + NAD  (cytosol)
   Genes: peg_780

31. (3R)-3-Hydroxybutanoyl-[acyl-carrier-protein] hydro-lyase, EC 2.3.1.85, 2.3.1.86, 4.2.1.58
   (R)-3-Hydroxyoctanoyl-[acyl-carrier protein] <-> (2E)-Octenoyl-[acp] + H2O  (cytosol)
   Genes: peg_1268

32. Octanoyl-[acyl-carrier protein]:malonyl-CoA, EC 1.3.1.10, 1.3.1.39, 2.3.1.85
   H+ + (2E)-Octenoyl-[acp] + NADPH -> NADP + Octanoyl-ACP  (cytosol)
   Genes: peg_2643

33. Octanoyl-[acyl-carrier protein]:malonyl-CoA, EC 1.3.1.9, 2.3.1.86
   H+ + (2E)-Octenoyl-[acp] + NADH -> Octanoyl-ACP + NAD  (cytosol)
   Genes: peg_780

34. (3R)-3-Hydroxybutanoyl-[acyl-carrier-protein] hydro-lyase, EC 2.3.1.85, 2.3.1.86, 4.2.1.58
   D-3-Hydroxyhexanoyl-[acp] <-> (2E)-Hexenoyl-[acp] + H2O  (cytosol)
   Genes: peg_1268

35. Hexanoyl-[acyl-carrier protein]:oxoacyl- and enoyl-reducing and, EC 1.3.1.10, 1.3.1.39, 2.3.1.85
   H+ + (2E)-Hexenoyl-[acp] + NADPH -> NADP + Hexanoyl-ACP  (cytosol)
   Genes: peg_2643

36. Hexanoyl-[acyl-carrier protein]:malonyl-CoA, EC 1.3.1.9, 2.3.1.86
   H+ + (2E)-Hexenoyl-[acp] + NADH -> Hexanoyl-ACP + NAD  (cytosol)
   Genes: peg_780

37. (3R)-3-Hydroxypalmitoyl-[acyl-carrier-protein] hydro-lyase, EC 2.3.1.85, 2.3.1.86, 4.2.1.59
   HMA <-> (2E)-Tetradecenoyl-[acp] + H2O  (cytosol)
   Genes: peg_1268

38. Tetradecanoyl-[acyl-carrier protein]:malonyl-CoA, EC 1.3.1.10, 2.3.1.85
   H+ + NADPH + (2E)-Tetradecenoyl-[acp] -> NADP + Myristoyl-ACP  (cytosol)
   Genes: peg_2643

39. Tetradecanoyl-[acyl-carrier protein]:malonyl-CoA, EC 1.3.1.9, 2.3.1.86
   H+ + (2E)-Tetradecenoyl-[acp] + NADH -> Myristoyl-ACP + NAD  (cytosol)
   Genes: peg_780

Subsystem: Fatty acid biosynthesis